Lactobacillus casei strain GCRL 163 (Tjmoutinho/Lactobacillus): genome-scale metabolic model of Lacticaseibacillus casei
File 1582.88.xml in the GitHub repository Tjmoutinho/Lactobacillus.

The model has 1112 reactions, 1157 metabolites and 641 genes. Metabolites by compartment: cytosol 1052, extracellular 105.
The model file names no subsystems; reactions are grouped by the subsystem or pathway that their identifiers have in BiGG, VMH, KEGG or MetaCyc, so a group may be only a fragment of its pathway.

Subsystems (reactions, genes):
- Reactions with no subsystem: 295, 223
- Transport: 112, 122
- Exchange and demand reactions: 106, 0
- Purine metabolism: 52, 39
- Pyrimidine metabolism: 45, 38
- Glycolysis / Gluconeogenesis: 23, 35
- Glycine, serine and threonine metabolism: 20, 21
- Pentose phosphate pathway: 18, 29
- Galactose metabolism: 15, 25
- Histidine metabolism: 15, 15
- Porphyrin and chlorophyll metabolism: 14, 3
- Valine, leucine and isoleucine degradation: 13, 5
- Alanine, aspartate and glutamate metabolism: 13, 14
- Fatty acid biosynthesis: 12, 5
- Starch and sucrose metabolism: 11, 14
- Pantothenate and CoA biosynthesis: 11, 7
- Arginine and proline metabolism: 11, 8
- Pentose and glucuronate interconversions: 11, 15
- One carbon pool by folate: 11, 7
- Pyruvate metabolism: 11, 21
- Amino sugar and nucleotide sugar metabolism: 11, 14
- Cysteine and methionine metabolism: 10, 12
- Glycerophospholipid metabolism: 10, 9
- Nicotinate and nicotinamide metabolism: 10, 9
- Terpenoid backbone biosynthesis: 9, 10
- Streptomycin biosynthesis: 8, 21
- Lysine biosynthesis: 8, 6
- Propanoate metabolism: 8, 11
- Fructose and mannose metabolism: 8, 12
- Peptidoglycan biosynthesis: 7, 5
- Thiamine metabolism: 7, 8
- Phenylalanine, tyrosine and tryptophan biosynthesis: 7, 9
- Glyoxylate and dicarboxylate metabolism: 7, 9
- Naphthalene degradation: 7, 3
- Ubiquinone and other terpenoid-quinone biosynthesis: 7, 6
- Primary bile acid biosynthesis: 6, 3
- Vitamin B6 metabolism: 6, 5
- Fatty acid elongation: 6, 1
- Inositol phosphate metabolism: 6, 6
- Anthocyanin biosynthesis: 6, 1
- Glutathione metabolism: 5, 6
- Sphingolipid metabolism: 4, 4
- Methane metabolism: 4, 8
- Atrazine degradation: 4, 2
- Retinol metabolism: 4, 3
- Folate biosynthesis: 4, 2
- Citrate cycle (TCA cycle): 3, 2
- beta-Alanine metabolism: 3, 4
- Glycerolipid metabolism: 3, 5
- Ascorbate and aldarate metabolism: 3, 7
- Taurine and hypotaurine metabolism: 3, 4
- Geraniol degradation: 3, 1
- Riboflavin metabolism: 3, 2
- Carbon fixation in photosynthetic organisms: 3, 5
- Chloroalkane and chloroalkene degradation: 3, 3
- Drug metabolism - cytochrome P450: 3, 2
- Butanoate metabolism: 3, 4
- Tryptophan metabolism: 3, 2
- D-Glutamine and D-glutamate metabolism: 3, 3
- Limonene and pinene degradation: 2, 1
- glycerol-3-phosphate to cytochrome bo oxidase electron transfer: 2, 1
- Phenylalanine metabolism: 2, 5
- Fatty Acid Degradation: 2, 3
- Steroid biosynthesis: 2, 1
- Arachidonic acid metabolism: 2, 1
- Ether lipid metabolism: 2, 1
- Polycyclic aromatic hydrocarbon degradation: 2, 1
- Lysine degradation: 2, 1
- D-Alanine metabolism: 2, 2
- Carotenoid biosynthesis: 2, 2
- Glycosphingolipid biosynthesis - ganglio series: 2, 2
- Benzoate degradation: 2, 2
- long-chain fatty acid activation: 2, 1
- Drug metabolism - other enzymes: 2, 2
- Tyrosine metabolism: 2, 4
- superpathway of chorismate metabolism: 2, 0
- Biosynthesis of siderophore group nonribosomal peptides: 1, 1
- S-adenosyl-L-methionine cycle I: 1, 1
- superpathway of purines degradation in plants: 1, 1
- superpathway of (Kdo)2-lipid A biosynthesis: 1, 1
- (aminomethyl)phosphonate degradation: 1, 2
- Phosphonate and phosphinate metabolism: 1, 1
- 2-deoxy-D-glucose 6-phosphate degradation: 1, 1
- pyruvate fermentation to opines: 1, 1
- fructan biosynthesis: 1, 2
- glycerol degradation I: 1, 2
- citrate lyase activation: 1, 1
- Clavulanic acid biosynthesis: 1, 1
- Synthesis and degradation of ketone bodies: 1, 1
- Lipoic acid metabolism: 1, 1
- succinoglycan biosynthesis: 1, 2
- Selenocompound metabolism: 1, 2
- superoxide radicals degradation: 1, 1
- Flavone and flavonol biosynthesis: 1, 1
- rubber biosynthesis: 1, 1
- Nitrogen metabolism: 1, 1
- sophoraflavanone G biosynthesis: 1, 1
- glycerol degradation V: 1, 3
- heterolactic fermentation: 1, 2
- ATP biosynthesis: 1, 5
- Lipopolysaccharide biosynthesis: 1, 1
- superpathway of methylglyoxal degradation: 1, 3
- dibenzothiophene desulfurization: 1, 2
- lactose degradation II: 1, 1
- Cyanoamino acid metabolism: 1, 1
- ophiobolin F biosynthesis: 1, 3
- Metabolism of xenobiotics by cytochrome P450: 1, 2
- vicianin bioactivation: 1, 1
- L-lysine biosynthesis V: 1, 1
- superpathway of cytosolic glycolysis (plants), pyruvate dehydrogenase and TCA cycle: 1, 1
- C5-Branched dibasic acid metabolism: 1, 1
- sedoheptulose bisphosphate bypass: 1, 2
- pentose phosphate pathway (oxidative branch) I: 1, 1
- 2'-deoxymugineic acid phytosiderophore biosynthesis: 1, 1
- superpathway of pentose and pentitol degradation: 1, 1
- enterobacterial common antigen biosynthesis: 1, 0
- poly(ribitol phosphate) wall teichoic acid biosynthesis I (B. subtilis): 1, 0

Biomass reaction GramPositiveBiomass auto biomass: 41.2914 ATP + 0.00793966 NAD + 0.00793966 NADP + 0.00793966 CoA + 0.00793966 FAD + 0.00793966 Pyridoxal phosphate + 0.00793966 S-Adenosyl-L-methionine + 0.261005 L-Glutamate + 0.00793966 Heme + 0.00793966 Mn2+ + 0.409331 Glycine + 0.00793966 Zn2+ + 0.267561 L-Alanine + 0.0424026 GTP + 0.323695 L-Lysine + 0.148326 L-Aspartate + 0.00793966 GSH + 0.00793966 Sulfate + 0.193398 L-Arginine + 0.0261242 CTP + 0.261005 L-Glutamine + 0.216753 L-Serine + 0.00793966 TPP + 0.00793966 Cu2+ + 0.113498 L-Methionine + 0.0282247 UTP + 0.00793966 Ca2+ + 0.0544956 L-Tryptophan + 0.176189 L-Phenylalanine + 41.257 H+ + 0.11104 L-Tyrosine + 0.056954 L-Cysteine + 0.00793966 Tetrahydrofolate + 0.00793966 Cl- + 0.34746 L-Leucine + 0.0144181 dATP + 0.00793966 Putrescine + 0.0819482 L-Histidine + 0.161028 L-Proline + 0.148326 L-Asparagine + 0.00793966 Co2+ + 0.307716 L-Valine + 0.186842 L-Threonine + 0.00793966 Calomide + 0.00793966 10-Formyltetrahydrofolate + 0.00793966 K+ + 0.00793966 Riboflavin + 0.0124563 dGTP + 0.00793966 Mg + 0.00793966 Spermidine + 0.270429 L-Isoleucine + 0.00793966 5-Methyltetrahydrofolate + 0.0124563 dCTP + 0.0144181 TTP + 0.00793966 Siroheme + 0.00180606 Bactoprenyl diphosphate + 0.00793966 Fe2+ + 0.00793966 fe3 + 0.00180606 tcam + 0.00793966 ACP + 0.00793966 2-Demethylmenaquinone 8 + 0.00793966 Menaquinone 8 + 0.00858713 phosphatidylethanolamine dioctadecanoyl + 0.00858713 Phosphatidylglycerol dioctadecanoyl + 0.00793966 Ubiquinone-8 + 0.00180606 Peptidoglycan polymer (n subunits) + 0.00180606 glycerol teichoic acid (n=45), linked, unsubstituted + 0.00180606 glycerol teichoic acid (n=45), linked, D-ala substituted + 0.00180606 glycerol teichoic acid (n=45), linked, glucose substituted + 0.00858713 Diisoheptadecanoylphosphatidylethanolamine + 0.00858713 Dianteisoheptadecanoylphosphatidylethanolamine + 0.00858713 Diisoheptadecanoylphosphatidylglycerol + 0.00858713 Dianteisoheptadecanoylphosphatidylglycerol + 0.00180606 Stearoyllipoteichoic acid (n=24), linked, unsubstituted + 0.00180606 Isoheptadecanoyllipoteichoic acid (n=24), linked, unsubstituted + 0.00180606 Anteisoheptadecanoyllipoteichoic acid (n=24), linked, unsubstituted + 0.00180606 Stearoyllipoteichoic acid (n=24), linked, glucose substituted + 0.00180606 Isoheptadecanoyllipoteichoic acid (n=24), linked, glucose substituted + 0.00180606 Anteisoheptadecanoyllipoteichoic acid (n=24), linked, glucose substituted + 0.00180606 Stearoyllipoteichoic acid (n=24), linked, N-acetyl-D-glucosamine + 0.00180606 Isoheptadecanoyllipoteichoic acid (n=24), linked, N-acetyl-D-glucosamine + 0.00180606 Anteisoheptadecanoyllipoteichoic acid (n=24), linked, N-acetyl-D-glucosamine + 0.00180606 Stearoyllipoteichoic acid (n=24), linked, D-alanine substituted + 0.00180606 Isoheptadecanoyllipoteichoic acid (n=24), linked, D-alanine substituted + 0.00180606 Anteisoheptadecanoyllipoteichoic acid (n=24), linked, D-alanine substituted + 0.00858713 Stearoylcardiolipin (B. subtilis) + 0.00858713 Isoheptadecanoylcardiolipin (B. subtilis) + 0.00858713 Anteisoheptadecanoylcardiolipin (B. subtilis) + Protein biosynthesis + DNA replication + RNA transcription => 45.354 H2O + 41.257 ADP + 41.2491 Phosphate + 0.184895 PPi + 0.00793966 Dimethylbenzimidazole + 0.00793966 Cobinamide + Biomass + 0.00793966 apo-ACP + 0.00722423 Peptidoglycan polymer (n-1 subunits)